Cardiolipin Biosynthesis CL(10:0/16:1(9Z)/22:1(9Z)/22:1(11Z)) (PW005606)

Organism: Saccharomyces cerevisiae S288C
Source: YMDB

Reactions of these enzymes among the pathway's metabolites:
1. CDP-DG(16:0/16:0) + Glycerol 3-phosphate => PGP(16:0/16:0) + hydron + Cytidine monophosphate; enzyme: CDP-diacylglycerol--glycerol-3-phosphate 3-phosphatidyltransferase (PGS1)
2. PGP(16:0/16:0) + water => phosphate + PG(16:0/16:0); enzyme: Phosphatidylglycerophosphatase GEP4, mitochondrial (GEP4)
3. PG(16:0/16:0) + CDP-DG(16:0/16:0) => Cytidine monophosphate + Hydrogen Ion + CL(10:0/16:1(9Z)/22:1(9Z)/22:1(11Z)); enzyme: Cardiolipin synthase (CRD1)
4. CL(10:0/16:1(9Z)/22:1(9Z)/22:1(11Z)) => 1-MLCL(0:0/16:0/16:0/16:0); enzyme: Cld1p (N1P9W4)
5. PA(10:0/16:1(9Z)) + Hydrogen Ion + Cytidine triphosphate => Pyrophosphate + CDP-DG(10:0/16:1(9Z)); enzyme: Phosphatidate cytidylyltransferase (CDS1), Phosphatidate cytidylyltransferase, mitochondrial (TAM41)
6. CDP-DG(10:0/16:1(9Z)) + Glycerol 3-phosphate => PGP(16:0/16:0) + Hydrogen Ion + Cytidine monophosphate; enzyme: CDP-diacylglycerol--glycerol-3-phosphate 3-phosphatidyltransferase (PGS1)
7. 2-MLCL(16:0/16:0/16:0/0:0) => CL(10:0/16:1(9Z)/22:1(9Z)/22:1(11Z)); enzyme: Taz1p (N1NWI7)

Proteins:
Probable 1-acyl-sn-glycerol-3-phosphate acyltransferase (SLC1, YDL052C, P33333); Glycerol-3-phosphate O-acyltransferase 1 (GPT1, YBL011W, P32784); Glycerol-3-phosphate O-acyltransferase 2 (GPT2, YKR067W, P36148); Lysophospholipid acyltransferase (ALE1, YOR175C, Q08548); CDP-diacylglycerol--glycerol-3-phosphate 3-phosphatidyltransferase (PGS1, YCL004W, P25578); Phosphatidate cytidylyltransferase (CDS1, YBR029C, P38221); Cardiolipin synthase (CRD1, YDL142C, Q07560); Lipase 5 (TGL5, YOR081C, Q12043); Lipase 4 (TGL4, YKR089C, P36165); Phosphatidylglycerophosphatase GEP4, mitochondrial (GEP4, YHR100C, P38812); Taz1p (N1NWI7); Cld1p (N1P9W4); Mitochondrial distribution and morphology protein 35 (MDM35, YKL053C-A, O60200); Mitochondrial distribution and morphology protein 10 (MDM10, YAL010C, P18409); Maintenance of mitochondrial morphology protein 1 (MMM1, YLL006W, P41800); Mitochondrial distribution and morphology protein 34 (MDM34, YGL219C, P53083); Phosphatidate cytidylyltransferase, mitochondrial (TAM41, YGR046W, P53230); Protein UPS1, mitochondrial (UPS1, YLR193C, Q05776); Lysophosphatidic acid:oleoyl-CoA acyltransferase 1 (LOA1, YPR139C, Q06508); Mitochondrial distribution and morphology protein 12 (MDM12, YOL009C, Q92328)

Metabolites:
Coenzyme A; Glycerol 3-phosphate; Pyrophosphate; LPA(16:0/0:0); Cytidine triphosphate; Palmityl-CoA; Dihydroxyacetone phosphate; Cytidine monophosphate; NADPH; NADP; hexadec-2-enoyl-CoA; palmitoyl-CoA; hydron; water; phosphate; PA(16:0/16:1(9Z)); CL(10:0/16:1(9Z)/22:1(9Z)/22:1(11Z)); 1-MLCL(0:0/16:0/16:0/16:0); 2-MLCL(16:0/16:0/16:0/0:0); CDP-DG(10:0/16:1(9Z)); CDP-DG(16:0/16:0); PA(10:0/16:1(9Z)); PGP(16:0/16:0); PG(16:0/16:0); Glycerone phosphate